Folate biosynthesis in Bacteroides fragilis (strain 638R)
Subsystem of Path2Models BMID000000141545, a genome-scale metabolic model of Bacteroides fragilis (strain 638R). It holds 26 reactions and 22 genes.
The model assigns no subsystems; reactions are grouped by the KEGG pathway of their KEGG reaction, so a group may be only a fragment of its pathway. Arrows are two-way because the pipeline did not curate directions.

- H(+) + NADH(2-) + folate <-> dihydrofolate(2-) + NAD(+) in the intracellular. dihydrofolate:NAD+ oxidoreductase (EC 1.5.1.3), encoded by BF638R_3549.
- H(+) + NADH(2-) + dihydrofolate(2-) <-> (6S)-5,6,7,8-tetrahydrofolate + NAD(+) in the intracellular. 5,6,7,8-tetrahydrofolate:NAD+ oxidoreductase (EC 1.5.1.3), encoded by BF638R_3549.
- 2 H(+) + 2 NADH(2-) + folate <-> (6S)-5,6,7,8-tetrahydrofolate + 2 NAD(+) in the intracellular. 5,6,7,8-tetrahydrofolate:NAD+ oxidoreductase (EC 1.5.1.3), encoded by BF638R_3549.
- H(+) + dihydrofolate(2-) + NADPH <-> NADP(+) + (6S)-5,6,7,8-tetrahydrofolate in the intracellular. 5,6,7,8-tetrahydrofolate:NADP+ oxidoreductase (EC 1.5.1.3), encoded by BF638R_3549 or MetaCyc_GHND_3439_MONOMER.
- H(+) + NADPH + folate <-> dihydrofolate(2-) + NADP(+) in the intracellular. dihydrofolate:NADP+ oxidoreductase (EC 1.5.1.3), encoded by BF638R_3549.
- H(+) + dihydrofolate(2-) + ADP + phosphate <-> ATP + L-glutamate + 7,8-dihydropteroate in the intracellular. 7,8-dihydropteroate:L-glutamate ligase (ADP-forming) (EC 6.3.2.12, 6.3.2.17), encoded by BF638R_2858.
- 2-Amino-4-hydroxy-6-hydroxymethyl-7,8-dihydropteridine diphosphate + 4-aminobenzoate <-> diphosphate(3-) + 7,8-dihydropteroate in the intracellular. 2-amino-4-hydroxy-6-hydroxymethyl-7,8-dihydropteridine-diphosphate:4-aminobenzoate 2-amino-4-hydroxydihydropteridine-6-methenyltransferase (EC 2.5.1.15), encoded by BF638R_0462 or MetaCyc_GHND_444_MONOMER.
- H2O + 7,8-dihydropteroate <-> 4-aminobenzoate + 2-amino-6-(hydroxymethyl)-7,8-dihydropteridin-4-ol in the intracellular. 2-amino-4-hydroxy-6-hydroxymethyl-7,8-dihydropteridine:4-aminobenzoate 2-amino-4-hydroxydihydropteridine-6-methenyltransferase (EC 2.5.1.15), encoded by BF638R_0462.
- H(+) + 2-Amino-4-hydroxy-6-hydroxymethyl-7,8-dihydropteridine diphosphate + AMP <-> ATP + 2-amino-6-(hydroxymethyl)-7,8-dihydropteridin-4-ol in the intracellular. ATP:2-amino-4-hydroxy-6-hydroxymethyl-7,8-dihydropteridine 6'-pyrophosphotransferase (EC 2.7.6.3), encoded by BF638R_0057 or BF638R_2337 or MetaCyc_GHND_54_MONOMER.
- 7,8-dihydroneopterin <-> glycolaldehyde + 2-amino-6-(hydroxymethyl)-7,8-dihydropteridin-4-ol in the intracellular. 2-amino-4-hydroxy-6-(D-erythro-1,2,3-trihydroxypropyl)-7,8-dihydropteridine glycolaldehyde-lyase (EC 4.1.2.25), encoded by BF638R_3695 or MetaCyc_GHND_3582_MONOMER.
- H(+) + pyruvate + 4-aminobenzoate <-> 4-amino-4-deoxychorismate(1-) in the intracellular. 4-amino-4-deoxychorismate pyruvate-lyase (EC 4.1.3.38), encoded by BF638R_2346 or MetaCyc_GHND_1633_MONOMER.
- chorismate(2-) + L-glutamine zwitterion <-> 4-amino-4-deoxychorismate(1-) + L-glutamate in the intracellular. chorismate:L-glutamine aminotransferase (EC 2.6.1.85), encoded by BF638R_2345 or MetaCyc_GHND_2263_MONOMER or MetaCyc_GHND_2601_MONOMER.
- Tetrahydrofolyl-[Glu](n) + ATP + L-glutamate <-> Tetrahydrofolyl-[Glu](n) + ADP + phosphate in the intracellular. Tetrahydrofolyl-[Glu](n):L-glutamate gamma-ligase (ADP-forming) (EC 6.3.2.17), encoded by BF638R_2858.
- ATP + (6S)-5,6,7,8-tetrahydrofolate + L-glutamate <-> a tetrahydrofolate-glutamate + ADP + phosphate in the intracellular. Tetrahydrofolate:L-glutamate gamma-ligase (ADP-forming) (EC 6.3.2.17), encoded by BF638R_2858.
- H2O + 7,8-dihydroneopterin 3'-triphosphate(4-) <-> H(+) + diphosphate(3-) + 7,8-dihydroneopterin 3'-phosphate(2-) in the intracellular. R04638 (EC 3.6.1.-, 3.6.1.n4), no gene assigned.
- phosphate + 7,8-dihydroneopterin <-> 7,8-dihydroneopterin 3'-phosphate(2-) + H2O in the intracellular. R04621 (EC 3.6.1.-), no gene assigned.
- 2 H(+) + 2 NADPH + folate <-> 2 NADP(+) + (6S)-5,6,7,8-tetrahydrofolate in the intracellular. 5,6,7,8-tetrahydrofolate:NADP+ oxidoreductase (EC 1.5.1.3), encoded by BF638R_3549.
- 3 H(+) + 7-cyano-7-deazaguanine + 2 NADPH <-> 7-ammoniomethyl-7-deazaguanine + 2 NADP(+) in the intracellular. 7-aminomethyl-7-carbaguanine:NADP+ oxidoreductase (EC 1.7.1.13), encoded by BF638R_1481.
- H(+) + H2O + GTP <-> Formamidopyrimidine nucleoside triphosphate in the intracellular. GTP 8,9-hydrolase (EC 3.5.4.16), encoded by BF638R_3802.
- H2O + Formamidopyrimidine nucleoside triphosphate <-> 2 H(+) + formate + triaminopyrimidine triphosphate in the intracellular. formamidopyrimidine nucleoside triphosphate amidohydrolase (EC 3.5.4.16), encoded by BF638R_3802.
- H(+) + triaminopyrimidine triphosphate <-> 2,5-Diamino-6-(5'-triphosphoryl-3',4'-trihydroxy-2'-oxopentyl)- amino-4-oxopyrimidine in the intracellular. 2,5-Diaminopyrimidine nucleoside triphosphate mutase (EC 3.5.4.16), encoded by BF638R_3802.
- H(+) + H2O + 7,8-dihydroneopterin 3'-triphosphate(4-) <-> 2,5-Diamino-6-(5'-triphosphoryl-3',4'-trihydroxy-2'-oxopentyl)- amino-4-oxopyrimidine in the intracellular. 2-Amino-4-hydroxy-6-(erythro-1,2,3-trihydroxypropyl) dihydropteridine triphosphate hydrolase (EC 3.5.4.16), encoded by BF638R_3802.
- H(+) + H2O + 7-cyano-7-deazaguanine + ADP + phosphate <-> NH4(+) + ATP + 7-carboxy-7-deazaguanine in the intracellular. 7-carboxy-7-carbaguanine:ammonia ligase (ADP-forming) (EC 6.3.4.20), encoded by BF638R_1480.
- 3 H2O + 7,8-dihydroneopterin 3'-triphosphate(4-) <-> 2 H(+) + 3 phosphate + 7,8-dihydroneopterin in the intracellular. 2-Amino-4-hydroxy-6-(erythro-1,2,3-trihydroxypropyl) dihydropteridine triphosphate phosphohydrolase (alkaline optimum) (EC 3.1.3.1), encoded by BF638R_0491 or BF638R_1755.
- H(+) + triphosphate(4-) + 6-pyruvoyl-5,6,7,8-tetrahydropterin <-> H(+) + 7,8-dihydroneopterin 3'-triphosphate(4-) in the intracellular. 2-amino-4-hydroxy-6-(erythro-1,2,3-trihydroxypropyl) dihydropteridine triphosphate lyase (EC 4.2.3.12), encoded by BF638R_3426 or MetaCyc_GHND_3323_MONOMER.
- H(+) + H2O + 7,8-dihydroneopterin 3'-triphosphate(4-) <-> 2 H(+) + 6-carboxy-5,6,7,8-tetrahydropterin + triphosphate(4-) + acetaldehyde in the intracellular. 7,8-dihydroneopterin 3'-triphosphate acetaldehyde-lyase (6-carboxy-5,6,7,8-tetrahydropterin and triphosphate-forming) (EC 4.1.2.50), encoded by BF638R_3426.